Pathway: Degradation of aromatic compounds - Sphingobacterium siyangense
KEGG pathway ssiy01220
Organism: Sphingobacterium siyangense (Prokaryotes > Bacteria > Bacteroidota > Sphingobacterium)
The steps and any description are KEGG's general ones. This genome's genes are matched to them by orthology.
Class: Pathway map

## Reactions
  Phenol => 4-Hydroxybenzoate. 4-Hydroxybenzoate <=> Phenol + CO2 (R01238, EC 4.1.1.61). Catalysed by flavin prenyltransferase: JVX97_12165.
  epsilon-Caprolactone => 6-Hydroxyhexanoic acid. epsilon-Caprolactone + H2O <=> 6-Hydroxyhexanoic acid (R03751, EC 3.1.1.17). Catalysed by gluconolactonase: JVX97_15015, JVX97_22235.
  1-Hydroxymethylnaphthalene => 1-Naphthaldehyde. 1-Hydroxymethylnaphthalene + NAD+ <=> 1-Naphthaldehyde + NADH + H+ (R06917, EC 1.1.1.1). Catalysed by alcohol dehydrogenase, propanol-preferring: JVX97_09220.
  (2-Naphthyl)methanol => 2-Naphthaldehyde. (2-Naphthyl)methanol + NAD+ <=> 2-Naphthaldehyde + NADH + H+ (R06927, EC 1.1.1.1). Catalysed by alcohol dehydrogenase, propanol-preferring: JVX97_09220.
